One subsystem of Model Exported from COBRA Toolbox (emilpaulitz/PCM), a genome-scale metabolic model of Arabidopsis thaliana: 14 reactions and 22 genes.

reaction | equation | compartment | EC | gene rule | PMID
L-arogenate:NADP+ oxidoreductase | NADP+ + Arogenate => NADPH + CO2, carbon dioxide + L-Tyrosine | chloroplast | 1.3.1.78 | LOC100281078 | -
chorismate pyruvate-lyase (amino-accepting; anthranilate-forming) | Ammonia + Chorismate <=> H2O, water + Pyruvate + H+, proton + Anthranilate | chloroplast | 4.1.3.27 | LOC118473590 or LOC542286 or LOC606722 | -
(1S,2R)-1-C-(indol-3-yl)glycerol 3-phosphate D-glyceraldehyde-3-phosphate-lyase | Indoleglycerol phosphate <=> 2 H+, proton + Glyceraldehyde 3-phosphate + Indole | chloroplast | 4.2.1.20, 4.1.2.8 | (TSA1 [At3g54640] and (lcl_NC_050099.1_prot_XP_008678291.2_1148 or lcl_NC_050105.1_prot_XP_008662907.1_1542)) or (TSA1 [At3g54640] and (lcl_NC_050099.1_prot_XP_008678291.2_1148 or lcl_NC_050105.1_prot_XP_008662907.1_1542)) | -
N-(5-Phospho-beta-D-ribosyl)anthranilate ketol-isomerase | 3 H+, proton + N-(5-Phospho-D-ribosyl)anthranilate => 1-(2-Carboxyphenylamino)-1-deoxy-D-ribulose 5-phosphate | chloroplast | 5.3.1.24 | LOC100274239 | -
1-(2-Carboxyphenylamino)-1-deoxy-D-ribulose-5-phosphate carboxy-lyase(cyclizing) | 1-(2-Carboxyphenylamino)-1-deoxy-D-ribulose 5-phosphate => H2O, water + CO2, carbon dioxide + Indoleglycerol phosphate | chloroplast | 4.1.1.48 | LOC100286258 | -
L-serine hydro-lyase [adding 1-C-(indol-3-yl)glycerol 3-phosphate; L-tryptophan and glyceraldehyde-3-phosphate-forming] | Serine + Indoleglycerol phosphate => H2O, water + L-Tryptophan + 2 H+, proton + Glyceraldehyde 3-phosphate | chloroplast | 4.2.1.20 | (TSA1 [At3g54640] and (lcl_NC_050099.1_prot_XP_008678291.2_1148 or lcl_NC_050105.1_prot_XP_008662907.1_1542)) or (TSA1 [At3g54640] and (lcl_NC_050099.1_prot_XP_008678291.2_1148 or lcl_NC_050105.1_prot_XP_008662907.1_1542)) | -
AGN dehydratase | H+, proton + Arogenate => H2O, water + CO2, carbon dioxide + Phenylalanine | chloroplast | 4.2.1.91 | LOC100281744 | -
L-Phenylalanine:2-oxoglutarate aminotransferase | alpha-Ketoglutarate, 2-Oxoglutarate + Phenylalanine <=> Glutamate + Phenylpyruvate | chloroplast | 2.6.1.1, 2.6.1.9 | lcl_NC_050100.1_prot_NP_001355942.1_6232 | -
prephenate:NADP+ oxidoreductase(decarboxylating) | NADP+ + H+, proton + Prephenate => NADPH + CO2, carbon dioxide + 3-(4-Hydroxyphenyl)pyruvate | chloroplast | 1.3.1.13 | - | -
L-serine hydro-lyase (adding indole; L-tryptophan-forming) | Serine + Indole => H2O, water + L-Tryptophan | chloroplast | 4.2.1.20 | (TSA1 [At3g54640] and (lcl_NC_050099.1_prot_XP_008678291.2_1148 or lcl_NC_050105.1_prot_XP_008662907.1_1542)) or (TSA1 [At3g54640] and (lcl_NC_050099.1_prot_XP_008678291.2_1148 or lcl_NC_050105.1_prot_XP_008662907.1_1542)) | -
N-(5-Phospho-D-ribosyl)anthranilate:pyrophosphate phosphoribosyl-transferase | Diphosphate, Pyrophosphate + N-(5-Phospho-D-ribosyl)anthranilate <=> Anthranilate + 5-Phosphoribosyl 1-pyrophosphate | chloroplast | 2.4.2.18 | LOC100192060 | -
Chorismate pyruvate-lyase (amino-accepting) | Glutamine + Chorismate => Pyruvate + Glutamate + H+, proton + Anthranilate | chloroplast | 4.1.3.27 | (AT1G24807 [At1g24807] and ASA2 [At2g29690] and AT3G55870 [At3g55870] and AT5G57890 [At5g57890]) or (AT1G24909 [At1g24909] and ASA2 [At2g29690] and AT3G55870 [At3g55870] and AT5G57890 [At5g57890]) or (ASB1 [At1g25220] and ASA2 [At2g29690] and AT3G55870 [At3g55870] and AT5G57890 [At5g57890]) or (AT1G24807 [At1g24807] and ASA2 [At2g29690] and ASA1 [At5g05730] and AT5G57890 [At5g57890]) or (AT1G24909 [At1g24909] and ASA2 [At2g29690] and ASA1 [At5g05730] and AT5G57890 [At5g57890]) or (ASB1 [At1g25220] and ASA2 [At2g29690] and ASA1 [At5g05730] and AT5G57890 [At5g57890]) | -
Chorismate pyruvatemutase | Chorismate <=> Prephenate | chloroplast | 5.4.99.5 | LOC100279511 or LOC103636619 | -
L-arogenate:2-oxoglutarate aminotransferase | Oxaloacetate + Arogenate <=> Aspartate + Prephenate | chloroplast | 2.6.1.57, 2.6.1.78 | AAT [At2g22250] | -

Genes: TSA1, lcl_NC_050099.1_prot_XP_008678291.2_1148, lcl_NC_050105.1_prot_XP_008662907.1_1542, lcl_NC_050100.1_prot_NP_001355942.1_6232, LOC100281078, LOC118473590, LOC542286, LOC606722, AT1G24807, ASA2, AT3G55870, AT5G57890, AT1G24909, ASB1, ASA1, LOC100192060, LOC100279511, LOC103636619, LOC100286258, LOC100274239, LOC100281744, AAT

Subsystem: Phenylalanine, tyrosine and tryptophan biosynthesis